Tryptophan metabolism in Streptococcus sp BS35b
Subsystem of AGORA2 Streptococcus sp BS35b, a genome-scale metabolic model of Streptococcus sp BS35b, version 2.01. It holds 9 reactions and 9 genes.

- 2 Acetyl-CoA <=> Acetoacetyl-CoA + CoA in the cytosol. Acetyl Coenzyme A C-Acetyltransferase (EC 2.3.1.9), encoded by HMPREF1149_RS04485 or HMPREF1149_RS04485.
- chorismate + L-glutamine => anthranilate + L-glutamate + H+ + Pyruvate in the cytosol. anthranilate synthase (EC 4.1.3.27), encoded by HMPREF1149_RS07700 and HMPREF1149_RS07695.
- anthranilate + 5-Phospho-alpha-D-ribose 1-diphosphate => Diphosphate + N-(5-Phospho-D-ribosyl)anthranilate in the cytosol. anthranilate phosphoribosyltransferase (EC 2.4.2.18), encoded by HMPREF1149_RS07705.
- N-(5-Phospho-D-ribosyl)anthranilate <=> 1-(2-Carboxyphenylamino)-1-deoxy-D-ribulose 5-phosphate in the cytosol. phosphoribosylanthranilate isomerase (EC 5.3.1.24), encoded by HMPREF1149_RS07715.
- 1-(2-Carboxyphenylamino)-1-deoxy-D-ribulose 5-phosphate + H+ => C-(3-Indolyl)-glycerol 3-phosphate + CO2 + H2O in the cytosol. indole-3-glycerol-phosphate synthase (EC 4.1.1.48), encoded by HMPREF1149_RS07710.
- C-(3-Indolyl)-glycerol 3-phosphate + L-serine => Glyceraldehyde 3-phosphate + H2O + L-tryptophan in the cytosol. tryptophan synthase (indoleglycerol phosphate) (EC 4.2.1.20), encoded by HMPREF1149_RS07725 and (HMPREF1149_RS07720 or HMPREF1149_RS0102095).
- C-(3-Indolyl)-glycerol 3-phosphate <=> Glyceraldehyde 3-phosphate + Indole in the cytosol. (1S,2R)-1-C-(indol-3-yl)glycerol 3-phosphate (EC 4.2.1.20), encoded by (HMPREF1149_RS07720 or HMPREF1149_RS0102095) and HMPREF1149_RS07725.
- Indole + L-serine => H2O + L-tryptophan in the cytosol. tryptophan synthase (indole) (EC 4.2.1.122, 4.2.1.20), encoded by HMPREF1149_RS07725 and (HMPREF1149_RS07720 or HMPREF1149_RS0102095).
- chorismate + Ammonium => anthranilate + H2O + H+ + Pyruvate in the cytosol. anthranilate synthase 2 (EC 4.1.3.27), encoded by HMPREF1149_RS07695 and HMPREF1149_RS07700.